One subsystem of Brevundimonas-naejangsanensis (paromita98/RECONSTRUCTION-OF-GENOME-SCALE-METABOLIC-MODEL), a genome-scale metabolic model of Brevundimonas naejangsanensis: 7 reactions and 1 gene.

1. ATP:FMN adenylyltransferase, EC 2.7.7.2
   ATP + FMN ⇌ PPi + FAD  (cytosol)
   KEGG R00161; MetaNetX MNXR95501

2. 2,5-Diamino-6-hydroxy-4-(5-phosphoribosylamino)-pyrimidine 2-aminohydrolase, EC 3.5.4.26
   H2O + H+ + 2,5-Diamino-6-(5'-phosphoribosylamino)-4-pyrimidineone → NH3 + 5-Amino-6--5-phosphoribosylaminouracil  (cytosol)
   KEGG R03459; MetaNetX MNXR97435

3. D-ribulose 5-phosphate formate-lyase (L-3,4-dihydroxybutan-2-one 4-phosphate-forming), EC 4.1.99.12
   D-Ribulose5-phosphate → H+ + Formate + 3-4-dihydroxy-2-butanone4-phosphate  (cytosol)
   Genes: NZ_CP032707_1_2801640_2800576
   KEGG R07281; MetaNetX MNXR97178

4. 5-amino-6-(D-ribitylamino)uracil butanedionetransferase, EC 2.5.1.78
   4--1-D-Ribitylamino-5-aminouracil + 3-4-dihydroxy-2-butanone4-phosphate ⇌ 2 H2O + Phosphate + H+ + 6-7-Dimethyl-8--1-D-ribityllumazine  (cytosol)
   KEGG R04457; MetaNetX MNXR97501

5. 6,7-Dimethyl-8-(1-D-ribityl)lumazine:6,7-dimethyl-8-(1-D-ribityl)lumazine 2,3-butanediyltransferase, EC 2.5.1.9
   H+ + 2 6-7-Dimethyl-8--1-D-ribityllumazine → Riboflavin + 4--1-D-Ribitylamino-5-aminouracil  (cytosol)
   KEGG R00066; MetaNetX MNXR103430

6. 2,5-diamino-6-ribitylamino-4(3H)-pyrimidinone 5'-phosphate deaminase, EC 3.5.4.26
   H2O + H+ + 2,5-diamino-6-ribitylamino-4(3H)-pyrimidinone 5'-phosphate → NH3 + 5-Amino-6--5-phosphoribitylaminouracil  (cytosol)
   KEGG R09377; MetaNetX MNXR112805

7. pyrimidine phosphatase, EC 3.1.3.104
   H2O + 5-Amino-6--5-phosphoribitylaminouracil → Phosphate + 4--1-D-Ribitylamino-5-aminouracil  (cytosol)
   KEGG R07280; MetaNetX MNXR96145

Subsystem: flavin biosynthesis II (archaea)